# Citrate cycle (TCA cycle) - Yersinia pestis Harbin35
KEGG pathway ypj00020
Organism: Yersinia pestis Harbin35 (Prokaryotes > Bacteria > Enterobacteria > Yersinia)
Projected from a reference pathway through KEGG orthologs, so not all of it need apply to this organism.
Class: Metabolism > Carbohydrate metabolism

[Citrate cycle (TCA cycle, Krebs cycle) (module M00009, complete in this genome)]
Step 1: Acetyl-CoA + Oxaloacetate <=> Citrate. Citrate + CoA <=> Acetyl-CoA + H2O + Oxaloacetate (R00351, EC 2.3.3.1). Catalysed by citrate synthase: gltA (CH55_3865).
Step 2: Citrate <=> Isocitrate. Citrate <=> cis-Aconitate + H2O (R01325, EC 4.2.1.3). Catalysed by aconitate hydratase 2 / 2-methylisocitrate dehydratase: acnB (CH55_1996); aconitate hydratase A / 2-methylisocitrate dehydratase: acnA (CH55_312). Then: Isocitrate <=> cis-Aconitate + H2O (R01900, EC 4.2.1.3). Catalysed by aconitate hydratase 2 / 2-methylisocitrate dehydratase: acnB; aconitate hydratase A / 2-methylisocitrate dehydratase: acnA. Alternatively: Citrate <=> Isocitrate (R01324, EC 4.2.1.3). Catalysed by aconitate hydratase 2 / 2-methylisocitrate dehydratase: acnB; aconitate hydratase A / 2-methylisocitrate dehydratase: acnA.
Step 3: Isocitrate => 2-Oxoglutarate. Isocitrate + NADP+ <=> Oxalosuccinate + NADPH + H+ (R01899, EC 1.1.1.42). Catalysed by isocitrate dehydrogenase: icd (CH55_216). Then: Oxalosuccinate <=> 2-Oxoglutarate + CO2 (R00268, EC 1.1.1.42). Catalysed by isocitrate dehydrogenase: icd. Alternatively: Isocitrate + NADP+ <=> 2-Oxoglutarate + CO2 + NADPH + H+ (R00267, EC 1.1.1.42). Catalysed by isocitrate dehydrogenase: icd.
Step 4: 2-Oxoglutarate + Enzyme N6-(lipoyl)lysine => [Dihydrolipoyllysine-residue succinyltransferase] S-succinyldihydrolipoyllysine. 2-Oxoglutarate + Thiamin diphosphate <=> 3-Carboxy-1-hydroxypropyl-ThPP + CO2 (R00621, EC 1.2.4.2). Catalysed by 2-oxoglutarate dehydrogenase E1 component: sucA (CH55_3870). Then: 3-Carboxy-1-hydroxypropyl-ThPP + Enzyme N6-(lipoyl)lysine <=> [Dihydrolipoyllysine-residue succinyltransferase] S-succinyldihydrolipoyllysine + Thiamin diphosphate (R03316, EC 1.2.4.2). Catalysed by 2-oxoglutarate dehydrogenase E1 component: sucA. Alternatively: 2-Oxoglutarate + Enzyme N6-(lipoyl)lysine <=> [Dihydrolipoyllysine-residue succinyltransferase] S-succinyldihydrolipoyllysine + CO2 (R01700, EC 1.2.4.2). Catalysed by 2-oxoglutarate dehydrogenase E1 component: sucA.
Step 5: [Dihydrolipoyllysine-residue succinyltransferase] S-succinyldihydrolipoyllysine <=> Succinyl-CoA + Enzyme N6-(dihydrolipoyl)lysine. Succinyl-CoA + Enzyme N6-(dihydrolipoyl)lysine <=> CoA + [Dihydrolipoyllysine-residue succinyltransferase] S-succinyldihydrolipoyllysine (R02570, EC 2.3.1.61). Catalysed by 2-oxoglutarate dehydrogenase E2 component (dihydrolipoamide succinyltransferase): sucB (CH55_3871).
Step 6: Enzyme N6-(dihydrolipoyl)lysine <=> Enzyme N6-(lipoyl)lysine. Enzyme N6-(dihydrolipoyl)lysine + NAD+ <=> Enzyme N6-(lipoyl)lysine + NADH + H+ (R07618, EC 1.8.1.4). Catalysed by dihydrolipoyl dehydrogenase: lpdA (CH55_1998), CH55_3088.
Step 7: Succinyl-CoA <=> Succinate. ATP + Succinate + CoA <=> ADP + Orthophosphate + Succinyl-CoA (R00405, EC 6.2.1.5). Catalysed by succinyl-CoA synthetase alpha subunit: sucD (CH55_3873); succinyl-CoA synthetase beta subunit: sucC (CH55_3872).
Step 8: Succinate <=> Fumarate. Quinone + Succinate <=> Hydroquinone + Fumarate (R02164, EC 1.3.5.1). Catalysed by succinate dehydrogenase flavoprotein subunit: sdhA (CH55_3868); succinate dehydrogenase iron-sulfur subunit: sdhB (CH55_3869); succinate dehydrogenase cytochrome b subunit: sdhC (CH55_3866); succinate dehydrogenase membrane anchor subunit: sdhD (CH55_3867); succinate dehydrogenase flavoprotein subunit: frdA (CH55_3405); succinate dehydrogenase iron-sulfur subunit: frdB (CH55_3406); succinate dehydrogenase subunit C: frdC (CH55_3407); succinate dehydrogenase subunit D: frdD (CH55_3408).
Step 9: Fumarate <=> (S)-Malate. (S)-Malate <=> Fumarate + H2O (R01082, EC 4.2.1.2). Catalysed by fumarate hydratase, class I: fumA (CH55_1915); fumarate hydratase, class II: fumC (CH55_354).
Step 10: (S)-Malate <=> Oxaloacetate. (S)-Malate + NAD+ <=> Oxaloacetate + NADH + H+ (R00342, EC 1.1.1.37). Catalysed by malate dehydrogenase: mdh (CH55_3352).

[Pyruvate oxidation, pyruvate => acetyl-CoA (module M00307, complete in this genome)]
Step 1: Pyruvate + Thiamin diphosphate => 2-(alpha-Hydroxyethyl)thiamine diphosphate. Pyruvate + Thiamin diphosphate <=> 2-(alpha-Hydroxyethyl)thiamine diphosphate + CO2 (R00014, EC 1.2.4.1). Catalysed by pyruvate dehydrogenase E1 component: aceE (CH55_2000).
Step 2: 2-(alpha-Hydroxyethyl)thiamine diphosphate + Enzyme N6-(lipoyl)lysine <=> [Dihydrolipoyllysine-residue acetyltransferase] S-acetyldihydrolipoyllysine + Thiamin diphosphate (R03270, EC 1.2.4.1). Catalysed by pyruvate dehydrogenase E1 component: aceE.
Step 3: [Dihydrolipoyllysine-residue acetyltransferase] S-acetyldihydrolipoyllysine <=> Acetyl-CoA + Enzyme N6-(dihydrolipoyl)lysine. Acetyl-CoA + Enzyme N6-(dihydrolipoyl)lysine <=> CoA + [Dihydrolipoyllysine-residue acetyltransferase] S-acetyldihydrolipoyllysine (R02569, EC 2.3.1.12). Catalysed by pyruvate dehydrogenase E2 component (dihydrolipoyllysine-residue acetyltransferase): aceF (CH55_1999).
- Alternative to steps 1-3: Pyruvate => Acetyl-CoA. Pyruvate + CoA + NAD+ <=> Acetyl-CoA + CO2 + NADH + H+ (R00209, EC 1.2.1.104). Catalysed by pyruvate dehydrogenase E1 component: aceE; dihydrolipoyl dehydrogenase: lpdA, CH55_3088; pyruvate dehydrogenase E2 component (dihydrolipoyllysine-residue acetyltransferase): aceF. Alternatively: 2 Reduced ferredoxin + Acetyl-CoA + CO2 + 2 H+ <=> 2 Oxidized ferredoxin + Pyruvate + CoA (R01196, EC 1.2.7.1). Catalysed by pyruvate-ferredoxin/flavodoxin oxidoreductase: nifJ (CH55_410). Alternatively: Pyruvate + CoA + Oxidized flavodoxin <=> Acetyl-CoA + CO2 + Reduced flavodoxin (R10866, EC 1.2.8.1). Catalysed by pyruvate-ferredoxin/flavodoxin oxidoreductase: nifJ.
Step 4: Enzyme N6-(dihydrolipoyl)lysine <=> Enzyme N6-(lipoyl)lysine. Reaction R07618 (lpdA, CH55_3088), as in step 6 of module M00009.

[Further reactions]
- Oxaloacetate => Phosphoenolpyruvate. ATP + Oxaloacetate <=> ADP + Phosphoenolpyruvate + CO2 (R00341, EC 4.1.1.49). Catalysed by phosphoenolpyruvate carboxykinase (ATP): pckA (CH55_2881).

[Modules complete in this genome]
- Citrate cycle, first carbon oxidation, oxaloacetate => 2-oxoglutarate (M00010)
- Citrate cycle, second carbon oxidation, 2-oxoglutarate => oxaloacetate (M00011)
- Gluconeogenesis, oxaloacetate => fructose-6P (M00003)
- Citrate cycle (TCA cycle, Krebs cycle) (M00009)
- Pyruvate oxidation, pyruvate => acetyl-CoA (M00307)
